# De Novo Triacylglycerol Biosynthesis TG(i-24:0/12:0/i-17:0) (SMP0042502, PW043406)

Organism: Homo sapiens
Category: Metabolic

## Description
A triglyceride (TG, triacylglycerol, TAG, or triacylglyceride) is an ester derived from glycerol and three fatty acids. Triglycerides are the main constituents of body fat in humans and other animals, as well as vegetable fat. They are also present in the blood to enable the bidirectional transference of adipose fat and blood glucose from the liver, and are a major component of human skin oils. (Wikipedia) De novo biosynthesis of triglycerides is also known as the phosphatidic acid pathway, and it is mainly associated with the liver and adipose tissue. All membrane-localized enzymes are coloured dark green in the image. First, dihydroxyacetone phosphate (or glycerone phosphate) from glycolysis is used by the cytosolic enzyme glycerol-3-phosphate dehydrogenase [NAD(+)] to synthesize sn-glycerol 3-phosphate. Second, the mitochondrial outer membrane enzyme glycerol-3-phosphate acyltransferase esterifies an acyl-group to the sn-1 position of sn-glycerol 3-phosphate to form 1-acyl-sn-glycerol 3-phosphate (lysophosphatidic acid or LPA). The next three steps are localized to the endoplasmic reticulum membrane. The enzyme 1-acyl-sn-glycerol-3-phosphate acyltransferase converts LPA into phosphatidic acid (1,2-diacyl-sn-glycerol 3-phosphate) by esterifying an acyl-group to the sn-2 position of the glycerol backbone. Next, magnesium-dependent phosphatidate phosphatase catalyzes the conversion of phosphatidic acid into diacylglycerol. Last, the enzyme diacylglycerol O-acyltransferase synthesizes triacylglycerol from diacylglycerol and a fatty acyl-CoA.

## Proteins
Glycerol-3-phosphate acyltransferase 1, mitochondrial (GPAM, Q9HCL2); Glycerol-3-phosphate dehydrogenase [NAD(+)], cytoplasmic (GPD1, P21695); 1-acyl-sn-glycerol-3-phosphate acyltransferase alpha (AGPAT1, Q99943); Diacylglycerol O-acyltransferase 1 (DGAT1, O75907); Phosphatidate phosphatase LPIN1 (LPIN1, Q14693)

## Metabolites
Coenzyme A; DG(i-24:0/12:0/0:0); Dihydroxyacetone phosphate; Glycerol 3-phosphate; Hydrogen Ion; Isoheptadecanoyl-CoA; Isotetracosanoyl-CoA; LPA(i-24:0/0:0); Lauroyl-CoA; NAD; NADH; PA(i-24:0/12:0); Phosphate; TG(i-24:0/12:0/i-17:0); Water

## Reactions and transport
1. NADH + Dihydroxyacetone phosphate + Hydrogen Ion => NAD + Glycerol 3-phosphate; enzyme: Glycerol-3-phosphate dehydrogenase [NAD(+)], cytoplasmic (GPD1)
2. Isotetracosanoyl-CoA + Glycerol 3-phosphate => Coenzyme A + LPA(i-24:0/0:0); enzyme: Glycerol-3-phosphate acyltransferase 1, mitochondrial (GPAM)
3. Lauroyl-CoA + LPA(i-24:0/0:0) => Coenzyme A + PA(i-24:0/12:0); enzyme: 1-acyl-sn-glycerol-3-phosphate acyltransferase alpha (AGPAT1)
4. Water + PA(i-24:0/12:0) => DG(i-24:0/12:0/0:0) + Phosphate; enzyme: Phosphatidate phosphatase LPIN1 (LPIN1)
5. Isoheptadecanoyl-CoA + DG(i-24:0/12:0/0:0) => Coenzyme A + TG(i-24:0/12:0/i-17:0); enzyme: Diacylglycerol O-acyltransferase 1 (DGAT1)

## Linked pathways
Glycolysis via Dihydroxyacetone phosphate

## References
PMID 18238778, PMID 21873652, PMID 16214399, PMID 8944226, PMID 24549054, PMID 7772607, PMID 14702039, PMID 17974005